Reactions with no subsystem in Clostridium beijerinckii NCIMB 8052 (part 4 of 4)
Subsystem of Clostridium_beijerincki_beijerinckii_NCIMB_8052_SEED_model (yw595/SEED), a genome-scale metabolic model of Clostridium beijerinckii NCIMB 8052. It holds 659 reactions and 464 genes.

494. 14-methyl-3-oxo-pentadecanoyl-ACP:NADP+ oxidoreductase (rxn05430), EC 1.1.1.0
   NADPH + H+ + 14-methyl-3-oxo-pentadecanoyl-ACP ⇌ NADP + 14-methyl-3-hydroxy-pentadecanoyl-ACP  (cytosol)
   Genes: (peg.1065) or (peg.2366) or (peg.3459)

495. 14-methyl-3-hydroxy-pentadecanoyl-ACP hydro-lyase (rxn05431), EC 4.2.1.0
   14-methyl-3-hydroxy-pentadecanoyl-ACP ⇌ H2O + 14-methyl-trans-pentadec-2-enoyl-ACP  (cytosol)
   Genes: peg.1068

496. Potassium uptake (rxn05206), EC 1.A.1.-.-
   K+ [extracellular] ⇌ K+ [cytosol]
   Genes: peg.5004

497. adenylate kinase (Inorganic triphosphate) (rxn10052), EC 2.7.4.3
   AMP + H+ + Triphosphate ⇌ ADP + PPi  (cytosol)
   Genes: peg.172

498. ethanesulfonate transport via ABC system (rxn05552)
   H2O [cytosol] + ATP [cytosol] + ethanesulfonate [extracellular] → ADP [cytosol] + Phosphate [cytosol] + H+ [cytosol] + ethanesulfonate [cytosol]
   Genes: (peg.1034 and peg.608) or (peg.1034 and peg.613)

499. Carbonic acid hydro-lyase (rxn00102), EC 4.2.1.1
   H+ + H2CO3 ⇌ H2O + CO2  (cytosol)
   Genes: peg.4344

500. 5'-nucleotidase (dUMP) (rxn01521), EC 3.1.3.5
   H2O + dUMP → Phosphate + H+ + Deoxyuridine  (cytosol)
   Genes: (peg.1001) or (peg.3199 and peg.3297) or (peg.632)

501. Dipeptide transport via ABC system (ala-glu) (rxn05541), EC 3.A.1.5.-
   H2O [cytosol] + ATP [cytosol] + ala-L-glu-L [extracellular] → ADP [cytosol] + Phosphate [cytosol] + H+ [cytosol] + ala-L-glu-L [cytosol]
   Genes: (peg.351) or (peg.3897 and peg.3898 and peg.3899 and peg.3900 and peg.3901) or (peg.4844 and peg.4845 and peg.4846 and peg.4847 and peg.4848)

502. Dipeptide transport via ABC system (gly-gln) (rxn05547), EC 3.6.3.23, 3.A.1.5.-
   H2O [cytosol] + ATP [cytosol] + Gly-Gln [extracellular] → ADP [cytosol] + Phosphate [cytosol] + H+ [cytosol] + Gly-Gln [cytosol]
   Genes: (peg.351) or (peg.3897 and peg.3898 and peg.3899 and peg.3900 and peg.3901) or (peg.4844 and peg.4845 and peg.4846 and peg.4847 and peg.4848)

503. L-Methionine ABC transport (rxn05219), EC 3.6.3.22
   H2O [cytosol] + ATP [cytosol] + L-Methionine [extracellular] → ADP [cytosol] + Phosphate [cytosol] + L-Methionine [cytosol] + H+ [cytosol]
   Genes: peg.1075 and peg.622 and peg.634 and peg.621 and peg.633 and peg.623 and peg.635

504. Branched chain amino acid:H+ symporter (Isoleucine) (rxn05244)
   H+ [extracellular] + L-Isoleucine [extracellular] ⇌ H+ [cytosol] + L-Isoleucine [cytosol]
   Genes: peg.1462

505. ATP:D-ribulose 5-phosphotransferase (rxn01114), EC 2.7.1.16
   ATP + D-Ribulose ⇌ ADP + D-Ribulose5-phosphate  (cytosol)
   Genes: peg.4371

506. Nitrate-ABC transport (rxn05171), EC 3.6.3.26, 7.3.2.e
   H2O [cytosol] + ATP [cytosol] + Nitrate [extracellular] → ADP [cytosol] + Phosphate [cytosol] + H+ [cytosol] + Nitrate [cytosol]
   Genes: (peg.1032) or (peg.601)

507. isotetradecanoyl-lipoteichoic acid synthesis (n=24), linked, N-acetylglucosamine substituted (rxn10312), EC 2.7.8.-
   24 UDP-N-acetylglucosamine + Isotetradecanoyllipoteichoic acid (n=24), linked, unsubstituted ⇌ 24 UDP + Isotetradecanoyllipoteichoic acid (n=24), linked, N-acetyl-D-glucosamine  (cytosol)
   Genes: peg.1388

508. ATP:L-rhamnulose 1-phosphotransferase (rxn01390), EC 2.7.1.5
   ATP + L-Lyxulose ⇌ ADP + L-Xylulose 1-phosphate  (cytosol)
   Genes: peg.443

509. Dipeptide transport via ABC system (gly-asn) (rxn05546), EC 3.A.1.5.-
   H2O [cytosol] + ATP [cytosol] + gly-asn-L [extracellular] → ADP [cytosol] + Phosphate [cytosol] + H+ [cytosol] + gly-asn-L [cytosol]
   Genes: (peg.351) or (peg.3897 and peg.3898 and peg.3899 and peg.3900 and peg.3901) or (peg.4844 and peg.4845 and peg.4846 and peg.4847 and peg.4848)

510. (S)-Hydroxydecanoyl-CoA:NAD+ oxidoreductase (rxn03244), EC 1.1.1.35
   NAD + (S)-Hydroxydecanoyl-CoA ⇌ NADH + H+ + 3-Oxodecanoyl-CoA  (cytosol)
   Genes: peg.323

511. FACOAL170(anteiso) (rxn05251), EC 6.2.1.3
   ATP + CoA + H+ + fa12 → PPi + AMP + fa12coa  (cytosol)
   Genes: (peg.2073) or (peg.254) or (peg.680 and peg.682)

512. cadmium transport out via ABC system (rxn05516), EC 3.6.3.3, 3.6.3.46, 3.A.3.-.-
   H2O [cytosol] + ATP [cytosol] + Cd2+ [cytosol] → ADP [cytosol] + Phosphate [cytosol] + H+ [cytosol] + Cd2+ [extracellular]
   Genes: (peg.4719) or (peg.604)

513. Maltotriose transport via ABC system (rxn05608), EC 3.6.3.18
   H2O [cytosol] + ATP [cytosol] + Amylotriose [extracellular] → ADP [cytosol] + Phosphate [cytosol] + H+ [cytosol] + Amylotriose [cytosol]
   Genes: peg.3432 and peg.3433 and peg.855

514. calcium transport in/out via proton antiporter (rxn05514), EC 2.A.19.-.-
   Ca2+ [cytosol] + H+ [extracellular] ⇌ Ca2+ [extracellular] + H+ [cytosol]
   Genes: peg.1879

515. Phosphoenolpyruvate:UDP-N-acetyl-D-glucosamine (rxn00461), EC 2.5.1.7
   UDP-N-acetylglucosamine + Phosphoenolpyruvate ⇌ Phosphate + H+ + UDP-N-acetylglucosamine enolpyruvate  (cytosol)
   Genes: (peg.419) or (peg.4978)

516. UDP-N-acetylmuramate:NADP+ oxidoreductase (rxn02285), EC 1.1.1.158, 1.3.1.98
   NADPH + H+ + UDP-N-acetylglucosamine enolpyruvate → NADP + UDP-MurNAc  (cytosol)
   Genes: peg.4774

517. dihydoorotic acid dehydrogenase (quinone8) (rxn08335), EC 1.3.3.1, 1.3.5.2
   S-Dihydroorotate + Ubiquinone-8 → Orotate + Ubiquinol-8  (cytosol)
   Genes: peg.1861

518. 6-methyl-heptanoyl-ACP:malonyl-[acyl-carrier-protein] C-acyltransferase (decarboxylating) (rxn05417), EC 2.3.1.0
   H+ + Malonyl-acyl-carrierprotein- + 6-methyl-heptanoyl-ACP → CO2 + ACP + 8-methyl-3-oxo-nonanoyl-ACP  (cytosol)
   Genes: (peg.1062 and peg.1066) or (peg.1062 and peg.3909) or (peg.1066 and peg.3952) or (peg.3909 and peg.3952)

519. 8-methyl-3-oxo-nonanoyl-ACP:NADP+ oxidoreductase (rxn05418), EC 1.1.1.0
   NADPH + H+ + 8-methyl-3-oxo-nonanoyl-ACP ⇌ NADP + 8-methyl-3-hydroxy-nonanoyl-ACP  (cytosol)
   Genes: (peg.1065) or (peg.2366) or (peg.3459)

520. 8-methyl-3-hydroxy-nonanoyl-ACP hydro-lyase (rxn05419), EC 4.2.1.0
   8-methyl-3-hydroxy-nonanoyl-ACP ⇌ H2O + 8-methyl-trans-non-2-enoyl-ACP  (cytosol)
   Genes: peg.1068

521. 2-dehydro-3-deoxy-D-gluconate transport via proton symport, reversible (rxn05681)
   H+ [extracellular] + 2-keto-3-deoxygluconate [extracellular] ⇌ H+ [cytosol] + 2-keto-3-deoxygluconate [cytosol]
   Genes: (peg.2427) or (peg.3927)

522. anteisopentadecanoyl-lipoteichoic acid synthesis (n=24), linked, glucose substituted (rxn10305), EC 2.4.1.52
   24 UDP-glucose + Anteisopentadecanoyllipoteichoic acid (n=24), linked, unsubstituted ⇌ 24 UDP + Anteisopentadecanoyllipoteichoic acid (n=24), linked, glucose substituted  (cytosol)
   Genes: peg.4653

523. NADPH Quinone Reductase (Ubiquinone-8) (rxn08977), EC 1.6.99.6
   NADPH + H+ + Ubiquinone-8 → NADP + Ubiquinol-8  (cytosol)
   Genes: peg.2939

524. acyl-CoA dehydrogenase (tetradecanoyl-CoA) (rxn10014), EC 1.3.99.3
   NADH + H+ + (2E)-Tetradecenoyl-CoA → NAD + Myristoyl-CoA  (cytosol)
   Genes: peg.4972

525. L-methionine S-oxide transport via ABC system (rxn05613)
   H2O [cytosol] + ATP [cytosol] + L-Methionine S-oxide [extracellular] → ADP [cytosol] + Phosphate [cytosol] + H+ [cytosol] + L-Methionine S-oxide [cytosol]
   Genes: peg.1075

526. Lysophospholipase L1 (2-acylglycerophosphoethanolamine, n-C18:0) (periplasm) (rxn08808), EC 3.1.1.5
   H2O + H+ + L-2-Lysophosphatidylethanolamine → Glycerophosphoethanolamine + ocdca  (cytosol)
   Genes: (peg.1295) or (peg.2098) or (peg.4058) or (peg.4572)

527. Dipeptide transport via ABC system (gly-asp) (rxn05537), EC 3.6.3.23
   H2O [cytosol] + ATP [cytosol] + gly-asp-L [extracellular] → ADP [cytosol] + Phosphate [cytosol] + H+ [cytosol] + gly-asp-L [cytosol]
   Genes: (peg.351) or (peg.3897 and peg.3898 and peg.3899 and peg.3900 and peg.3901) or (peg.4844 and peg.4845 and peg.4846 and peg.4847 and peg.4848)

528. cysteate transport via ABC system (rxn05599)
   H2O [cytosol] + ATP [cytosol] + L-Cysteate [extracellular] → ADP [cytosol] + Phosphate [cytosol] + H+ [cytosol] + L-Cysteate [cytosol]
   Genes: (peg.1034 and peg.608) or (peg.1034 and peg.613)

529. Mercury (Hg+2) ABC transporter (rxn10343)
   H2O [cytosol] + ATP [cytosol] + Hg2+ [cytosol] → ADP [cytosol] + Phosphate [cytosol] + H+ [cytosol] + Hg2+ [extracellular]
   Genes: (peg.4719) or (peg.604)

530. L-Arginine-ABC transport (rxn05154), EC 3.6.3.21, 3.A.1.3.-
   H2O [cytosol] + ATP [cytosol] + L-Arginine [extracellular] → ADP [cytosol] + Phosphate [cytosol] + L-Arginine [cytosol] + H+ [cytosol]
   Genes: peg.1651

531. Ferrichrome ABC transport (rxn05188)
   H2O [cytosol] + ATP [cytosol] + Ferrichrome [extracellular] → ADP [cytosol] + Phosphate [cytosol] + H+ [cytosol] + Ferrichrome [cytosol]
   Genes: peg.2115 and peg.2116 and peg.2117 and peg.2118

532. butanesulfonate transport via ABC system (rxn05512)
   H2O [cytosol] + ATP [cytosol] + butanesulfonate [extracellular] → ADP [cytosol] + Phosphate [cytosol] + H+ [cytosol] + butanesulfonate [cytosol]
   Genes: (peg.1034 and peg.608) or (peg.1034 and peg.613)

533. ATP:GTP 3'-pyrophosphotransferase (rxn00303), EC 2.7.6.5
   ATP + GTP ⇌ AMP + Guanosine 5'-triphosphate,3'-diphosphate  (cytosol)
   Genes: (peg.1300) or (peg.1526) or (peg.2303) or (peg.4520)

534. 10-methyl-undecanoyl-ACP:malonyl-[acyl-carrier-protein] C-acyltransferase (decarboxylating) (rxn05425), EC 2.3.1.0
   H+ + Malonyl-acyl-carrierprotein- + 10-methyl-undecanoyl-ACP → CO2 + ACP + 12-methyl-3-oxo-tridecanoyl-ACP  (cytosol)
   Genes: (peg.1062 and peg.1066) or (peg.1062 and peg.3909) or (peg.1066 and peg.3952) or (peg.3909 and peg.3952)

535. 12-methyl-3-oxo-tridecanoyl-ACP:NADP+ oxidoreductase (rxn05426), EC 1.1.1.0
   NADPH + H+ + 12-methyl-3-oxo-tridecanoyl-ACP ⇌ NADP + 12-methyl-3-hydroxy-tridecanoyl-ACP  (cytosol)
   Genes: (peg.1065) or (peg.2366) or (peg.3459)

536. 12-methyl-3-hydroxy-tridecanoyl-ACP hydro-lyase (rxn05427), EC 4.2.1.0
   12-methyl-3-hydroxy-tridecanoyl-ACP ⇌ H2O + 12-methyl-trans-tridec-2-enoyl-ACP  (cytosol)
   Genes: peg.1068

537. hexanesulfonate transport via ABC system (rxn05585)
   H2O [cytosol] + ATP [cytosol] + hexanesulfonate [extracellular] → ADP [cytosol] + Phosphate [cytosol] + H+ [cytosol] + hexanesulfonate [cytosol]
   Genes: (peg.1034 and peg.608) or (peg.1034 and peg.613)

538. citrate uptake (rxn05211), EC 2.A.1.6.-
   H+ [cytosol] + Citrate [cytosol] → H+ [extracellular] + Citrate [extracellular]
   Genes: (peg.2019) or (peg.3286)

539. L-lactate reversible transport via proton symport (rxn05602)
   H+ [extracellular] + L-Lactate [extracellular] ⇌ H+ [cytosol] + L-Lactate [cytosol]
   Genes: peg.2841

540. Undecaprenyl-diphospho-N-acetylmuramoyl-(N-acetylglucosamine)- (rxn03406), EC 6.3.1.2
   ATP + NH3 + Undecaprenyl-diphospho-N-acetylmuramoyl-(N-acetylglucosamine)-L-alanyl-D-glutamyl-L-lysyl-D-alanyl-D-alanine → ADP + Phosphate + H+ + Undecaprenyl-diphospho-N-acetylmuramoyl-(N-acetylglucosamine)-L-alanyl-D-glutaminyl-L-lysyl-D-alanyl-D-alanine  (cytosol)
   Genes: peg.4126

541. Dipeptide transport via ABC system (ala-gly) (rxn05542), EC 3.6.3.23, 3.A.1.5.-
   H2O [cytosol] + ATP [cytosol] + L-alanylglycine [extracellular] → ADP [cytosol] + Phosphate [cytosol] + H+ [cytosol] + L-alanylglycine [cytosol]
   Genes: (peg.351) or (peg.3897 and peg.3898 and peg.3899 and peg.3900 and peg.3901) or (peg.4844 and peg.4845 and peg.4846 and peg.4847 and peg.4848)

542. MOPS transport via ABC system (rxn05620)
   H2O [cytosol] + ATP [cytosol] + MOPS [extracellular] → ADP [cytosol] + Phosphate [cytosol] + H+ [cytosol] + MOPS [cytosol]
   Genes: (peg.1034 and peg.608) or (peg.1034 and peg.613)

543. 8-methyl-nonanoyl-ACP:malonyl-[acyl-carrier-protein] C-acyltransferase (decarboxylating) (rxn05421), EC 2.3.1.0
   H+ + Malonyl-acyl-carrierprotein- + 8-methyl-nonanoyl-ACP → CO2 + ACP + 10-methyl-3-oxo-undecanoyl-ACP  (cytosol)
   Genes: (peg.1062 and peg.1066) or (peg.1062 and peg.3909) or (peg.1066 and peg.3952) or (peg.3909 and peg.3952)

544. 10-methyl-3-oxo-undecanoyl-ACP:NADP+ oxidoreductase (rxn05422), EC 1.1.1.0
   NADPH + H+ + 10-methyl-3-oxo-undecanoyl-ACP ⇌ NADP + 10-methyl-3-hydroxy-undecanoyl-ACP  (cytosol)
   Genes: (peg.1065) or (peg.2366) or (peg.3459)

545. 10-methyl-3-hydroxy-undecanoyl-ACP hydro-lyase (rxn05423), EC 4.2.1.0
   10-methyl-3-hydroxy-undecanoyl-ACP ⇌ H2O + 10-methyl-trans-undec-2-enoyl-ACP  (cytosol)
   Genes: peg.1068

546. inositol transport in via proton symport (rxn05593)
   H+ [extracellular] + L-Inositol [extracellular] ⇌ H+ [cytosol] + L-Inositol [cytosol]
   Genes: peg.4464

547. O-Phospho-4-hydroxy-L-threonine phospho-lyase (adding water) (rxn03446), EC 4.2.3.1
   H2O + 4-(Phosphonooxy)-threonine → Phosphate + H+ + 4-Hydroxy-L-threonine  (cytosol)
   Genes: peg.1283

548. D-Galactose ABC transport (rxn05162)
   H2O [cytosol] + ATP [cytosol] + Galactose [extracellular] → ADP [cytosol] + Phosphate [cytosol] + H+ [cytosol] + Galactose [cytosol]
   Genes: peg.4765

549. Guanosine-3',5'-bis(diphosphate) 3'-pyrophosphohydrolase (rxn00242), EC 3.1.7.2
   H2O + Guanosine 3',5'-bis(diphosphate) → PPi + GDP  (cytosol)
   Genes: peg.3229

550. Cob(1)alamin transport via ABC system (rxn10147), EC 3.6.3.33
   H2O [cytosol] + ATP [cytosol] + Cbl [extracellular] → ADP [cytosol] + Phosphate [cytosol] + H+ [cytosol] + Cbl [cytosol]
   Genes: (peg.3629 and peg.3630 and peg.3631) or (peg.4421 and peg.4422 and peg.4423)

551. cytochrome oxidase bo3 (ubiquinol-8: 2.5 protons) (rxn10113)
   0.5 O2 [cytosol] + 2.5 H+ [cytosol] + Ubiquinol-8 [cytosol] → H2O [cytosol] + 2.5 H+ [extracellular] + Ubiquinone-8 [cytosol]
   Genes: peg.3040 and peg.3041

552. L-tryptophan transport in via proton symport (rxn05663), EC 2.A.3.1.-
   L-Tryptophan [extracellular] + H+ [extracellular] ⇌ L-Tryptophan [cytosol] + H+ [cytosol]
   Genes: peg.649

553. Thiosulfate-ABC transport (rxn05176), EC 3.6.3.25, 7.3.2.d
   H2O [cytosol] + ATP [cytosol] + H2S2O3 [extracellular] → ADP [cytosol] + Phosphate [cytosol] + H+ [cytosol] + H2S2O3 [cytosol]
   Genes: peg.4110

554. Dipeptide transport via ABC system (gly-met) (rxn05535), EC 3.6.3.23, 3.A.1.5.-
   H2O [cytosol] + ATP [cytosol] + Gly-Met [extracellular] → ADP [cytosol] + Phosphate [cytosol] + H+ [cytosol] + Gly-Met [cytosol]
   Genes: (peg.351) or (peg.3897 and peg.3898 and peg.3899 and peg.3900 and peg.3901) or (peg.4844 and peg.4845 and peg.4846 and peg.4847 and peg.4848)

555. Uracil ion-coupled transport (rxn05197), EC 2.A.40.-.-
   H+ [extracellular] + Uracil [extracellular] ⇌ H+ [cytosol] + Uracil [cytosol]
   Genes: peg.1697

556. UDP-N-acetyl-D-glucosamine 4-epimerase (rxn00295), EC 5.1.3.7
   UDP-N-acetylglucosamine ⇌ UDP-N-acetyl-D-galactosamine  (cytosol)
   Genes: (peg.3587) or (peg.4339) or (peg.4630)

557. (S)-Hydroxyhexanoyl-CoA:NAD+ oxidoreductase (rxn03249), EC 1.1.1.35
   NAD + (S)-Hydroxyhexanoyl-CoA ⇌ NADH + H+ + 3-Oxohexanoyl-CoA  (cytosol)
   Genes: peg.323

558. D-galactonate transport via proton symport, reversible (rxn10160)
   H+ [extracellular] + D-Galactonate [extracellular] ⇌ H+ [cytosol] + D-Galactonate [cytosol]
   Genes: peg.4447

559. Dipeptide transport via ABC system (ala-his) (rxn05543), EC 3.6.3.23, 3.A.1.5.-
   H2O [cytosol] + ATP [cytosol] + Ala-His [extracellular] → ADP [cytosol] + Phosphate [cytosol] + H+ [cytosol] + Ala-His [cytosol]
   Genes: (peg.351) or (peg.3897 and peg.3898 and peg.3899 and peg.3900 and peg.3901) or (peg.4844 and peg.4845 and peg.4846 and peg.4847 and peg.4848)

560. anteisopentadecanoyl-lipoteichoic acid synthesis (n=24), linked, N-acetylglucosamine substituted (rxn10314), EC 2.7.8.-
   24 UDP-N-acetylglucosamine + Anteisopentadecanoyllipoteichoic acid (n=24), linked, unsubstituted ⇌ 24 UDP + Anteisopentadecanoyllipoteichoic acid (n=24), linked, N-acetyl-D-glucosamine  (cytosol)
   Genes: peg.1388

561. D-Xylose-ABC transport (rxn05167)
   H2O [cytosol] + ATP [cytosol] + Xylose [extracellular] → ADP [cytosol] + Phosphate [cytosol] + H+ [cytosol] + Xylose [cytosol]
   Genes: peg.2350 and peg.2351 and peg.2352

562. D-xylose transport in via proton symport (rxn05671)
   H+ [extracellular] + Xylose [extracellular] ⇌ H+ [cytosol] + Xylose [cytosol]
   Genes: (peg.109) or (peg.3691)

563. Gly-Leu ABC transporters (rxn12849), EC 3.A.1.5.-
   H2O [cytosol] + ATP [cytosol] + Gly-Leu [extracellular] → ADP [cytosol] + Phosphate [cytosol] + Gly-Leu [cytosol]
   Genes: (peg.351) or (peg.3897 and peg.3898 and peg.3899 and peg.3900 and peg.3901) or (peg.4844 and peg.4845 and peg.4846 and peg.4847 and peg.4848)

564. Lead (Pb+2) ABC transporter (rxn10344)
   H2O [cytosol] + ATP [cytosol] + Pb [cytosol] → ADP [cytosol] + Phosphate [cytosol] + H+ [cytosol] + Pb [extracellular]
   Genes: (peg.4719) or (peg.604)

565. cobalt transport in/out via permease (no H+) (rxn10474)
   Co2+ [extracellular] → Co2+ [cytosol]
   Genes: peg.1878

566. Dipeptide transport via ABC system (ala-asp) (rxn05533), EC 3.6.3.23, 3.A.1.5.-
   H2O [cytosol] + ATP [cytosol] + ala-L-asp-L [extracellular] → ADP [cytosol] + Phosphate [cytosol] + H+ [cytosol] + ala-L-asp-L [cytosol]
   Genes: (peg.351) or (peg.3897 and peg.3898 and peg.3899 and peg.3900 and peg.3901) or (peg.4844 and peg.4845 and peg.4846 and peg.4847 and peg.4848)

567. isohexadecanoyl-lipoteichoic acid synthesis (n=24), linked, N-acetylglucosamine substituted (rxn10315), EC 2.7.8.-
   24 UDP-N-acetylglucosamine + Isohexadecanoyllipoteichoic acid (n=24), linked, unsubstituted ⇌ 24 UDP + Isohexadecanoyllipoteichoic acid (n=24), linked, N-acetyl-D-glucosamine  (cytosol)
   Genes: peg.1388

568. FACOAL160(ISO) (rxn05250), EC 6.2.1.3
   ATP + CoA + H+ + fa6 → PPi + AMP + fa6coa  (cytosol)
   Genes: (peg.2073) or (peg.254) or (peg.680 and peg.682)

569. maltohexaose transport via ABC system (rxn10174)
   H2O [cytosol] + ATP [cytosol] + Maltohexaose [extracellular] → ADP [cytosol] + Phosphate [cytosol] + H+ [cytosol] + Maltohexaose [cytosol]
   Genes: (peg.3432 and peg.3433) or (peg.855)

570. D-alanine transport in via proton symport (rxn05494), EC 2.A.3.1.-
   H+ [extracellular] + D-Alanine [extracellular] ⇌ H+ [cytosol] + D-Alanine [cytosol]
   Genes: (peg.2845) or (peg.3892)

571. isopentadecanoyl-lipoteichoic acid synthesis (n=24), unlinked, D-alanine substituted (rxn10322)
   24 ATP + 24 D-Alanine + Isopentadecanoyllipoteichoic acid (n=24), linked, unsubstituted → 24 PPi + 24 AMP + Isopentadecanoyllipoteichoic acid (n=24), linked, D-alanine substituted  (cytosol)
   Genes: peg.4253

572. palmitoyl-lipoteichoic acid synthesis (n=24), unlinked, D-alanine substituted (rxn10316)
   24 ATP + 24 D-Alanine + Palmitoyllipoteichoic acid (n=24), linked, unsubstituted → 24 PPi + 24 AMP + Palmitoyllipoteichoic acid (n=24), linked, D-alanine substituted  (cytosol)
   Genes: peg.4253

573. isohexadecanoyl-lipoteichoic acid synthesis (n=24), unlinked, D-alanine substituted (rxn10324)
   24 ATP + 24 D-Alanine + Isohexadecanoyllipoteichoic acid (n=24), linked, unsubstituted → 24 PPi + 24 AMP + Isohexadecanoyllipoteichoic acid (n=24), linked, D-alanine substituted  (cytosol)
   Genes: peg.4253

574. myristoyl-lipoteichoic acid synthesis (n=24), unlinked, D-alanine substituted (rxn10317)
   24 ATP + 24 D-Alanine + Myristoyllipoteichoic acid (n=24), linked, unsubstituted → 24 PPi + 24 AMP + 2 H+ + Myristoyllipoteichoic acid (n=24), linked, D-alanine substituted  (cytosol)
   Genes: peg.4253

575. isotetradecanoyl-lipoteichoic acid synthesis (n=24), unlinked, D-alanine substituted (rxn10321)
   24 ATP + 24 D-Alanine + Isotetradecanoyllipoteichoic acid (n=24), linked, unsubstituted → 24 PPi + 24 AMP + Isotetradecanoyllipoteichoic acid (n=24), linked, D-alanine substituted  (cytosol)
   Genes: peg.4253

576. anteisopentadecanoyl-lipoteichoic acid synthesis (n=24), unlinked, D-alanine substituted (rxn10323)
   24 ATP + H+ + 24 D-Alanine + Anteisopentadecanoyllipoteichoic acid (n=24), linked, unsubstituted → 24 PPi + 24 AMP + Anteisopentadecanoyllipoteichoic acid (n=24), linked, D-alanine substituted  (cytosol)
   Genes: peg.4253

577. D-AlanineD-Alanine ligase (ADP-forming) (rxn00851), EC 6.3.2.4
   ATP + 2 D-Alanine → ADP + Phosphate + H+ + Ala-Ala  (cytosol)
   Genes: peg.578

578. UDP-N-acetylmuramoyl-L-alanyl-D-glutamyl-meso-2,6- (rxn03164), EC 6.3.2.15
   ATP + Ala-Ala + UDP-N-acetylmuramoyl-L-alanyl-D-gamma-glutamyl-meso-2-6-diaminopimelate → ADP + Phosphate + H+ + UDP-N-acetylmuramoyl-L-alanyl-D-glutamyl-6-carboxy-L-lysyl-D-alanyl- D-alanine  (cytosol)
   Genes: peg.1565

579. palmitoyl-lipoteichoic acid synthesis (n=24), linked, glucose substituted (rxn10298), EC 2.4.1.52
   24 UDP-glucose + Palmitoyllipoteichoic acid (n=24), linked, unsubstituted ⇌ 24 UDP + Palmitoyllipoteichoic acid (n=24), linked, glucose substituted  (cytosol)
   Genes: peg.4653

580. Maltose-ABC transport (rxn05170), EC 3.6.3.18, 3.6.3.19, 3.A.1.1.-
   H2O [cytosol] + ATP [cytosol] + Maltose [extracellular] → ADP [cytosol] + Phosphate [cytosol] + H+ [cytosol] + Maltose [cytosol]
   Genes: (peg.1429) or (peg.3432 and peg.3433) or (peg.855)

581. L-Proline-ABC transport (rxn05165), EC 3.6.3.22
   H2O [cytosol] + ATP [cytosol] + L-Proline [extracellular] → ADP [cytosol] + Phosphate [cytosol] + H+ [cytosol] + L-Proline [cytosol]
   Genes: peg.3472 and peg.3474

582. Gly-Phe ABC transporters (rxn12850), EC 3.A.1.5.-
   H2O [cytosol] + ATP [cytosol] + Gly-Phe [extracellular] → ADP [cytosol] + Phosphate [cytosol] + Gly-Phe [cytosol]
   Genes: (peg.351) or (peg.3897 and peg.3898 and peg.3899 and peg.3900 and peg.3901) or (peg.4844 and peg.4845 and peg.4846 and peg.4847 and peg.4848)

583. Choline-ABC transport (rxn05159)
   H2O [cytosol] + ATP [cytosol] + Choline [extracellular] → ADP [cytosol] + Phosphate [cytosol] + H+ [cytosol] + Choline [cytosol]
   Genes: peg.2827

584. Formate:NAD+ oxidoreductase (rxn00371), EC 1.2.1.2
   NAD + Formate → NADH + CO2  (cytosol)
   Genes: peg.3725

585. Putrescine-ABC transport (rxn05163), EC 3.6.3.31
   H2O [cytosol] + ATP [cytosol] + Putrescine [extracellular] → ADP [cytosol] + Phosphate [cytosol] + H+ [cytosol] + Putrescine [cytosol]
   Genes: peg.4854 and peg.4855 and peg.4856 and peg.4857

586. Cobalamin uptake in via ABC transport (rxn05515), EC 3.6.3.33
   H2O [cytosol] + ATP [cytosol] + Vitamin B12r [extracellular] → ADP [cytosol] + Phosphate [cytosol] + H+ [cytosol] + Vitamin B12r [cytosol]
   Genes: (peg.3629 and peg.3630 and peg.3631) or (peg.4421 and peg.4422 and peg.4423)

587. (S)-Dihydroorotate:oxygen oxidoreductase (rxn01360), EC 1.3.3.1
   O2 + S-Dihydroorotate → H2O2 + Orotate  (cytosol)
   Genes: peg.1861

588. (S)-3-Hydroxytetradecanoyl-CoA:NAD+ oxidoreductase (rxn06777), EC 1.1.1.35
   NAD + (S)-3-Hydroxytetradecanoyl-CoA ⇌ NADH + H+ + 3-Oxotetradecanoyl-CoA  (cytosol)
   Genes: peg.323

589. Dipeptide transport via ABC system (ala-thr) (rxn05545), EC 3.A.1.5.-
   H2O [cytosol] + ATP [cytosol] + ala-L-Thr-L [extracellular] → ADP [cytosol] + Phosphate [cytosol] + H+ [cytosol] + ala-L-Thr-L [cytosol]
   Genes: (peg.351) or (peg.3897 and peg.3898 and peg.3899 and peg.3900 and peg.3901) or (peg.4844 and peg.4845 and peg.4846 and peg.4847 and peg.4848)

590. acyl-CoA dehydrogenase (decanoyl-CoA) (rxn10012), EC 1.3.99.3
   NADH + H+ + (2E)-Decenoyl-CoA → NAD + Decanoyl-CoA  (cytosol)
   Genes: peg.4972

591. D-Methionine-ABC transport (rxn05183), EC 7.4.2.j
   H2O [cytosol] + ATP [cytosol] + D-Methionine [extracellular] → ADP [cytosol] + Phosphate [cytosol] + H+ [cytosol] + D-Methionine [cytosol]
   Genes: peg.1075 and peg.622 and peg.634 and peg.621 and peg.633 and peg.623 and peg.635

592. Dipeptide transport via ABC system (gly-pro-L) (rxn05538), EC 3.A.1.5.-
   H2O [cytosol] + ATP [cytosol] + gly-pro-L [extracellular] → ADP [cytosol] + Phosphate [cytosol] + H+ [cytosol] + gly-pro-L [cytosol]
   Genes: (peg.351) or (peg.3897 and peg.3898 and peg.3899 and peg.3900 and peg.3901) or (peg.4844 and peg.4845 and peg.4846 and peg.4847 and peg.4848)

593. aminopeptidase (rxn12638)
   H2O + gly-pro-L → Glycine + H+ + L-Proline  (cytosol)
   Genes: (peg.173) or (peg.1804) or (peg.198) or (peg.2668) or (peg.2698) or (peg.3545) or (peg.484)

594. isohexadecanoyl-lipoteichoic acid synthesis (n=24), linked, glucose substituted (rxn10306), EC 2.4.1.52
   24 UDP-glucose + Isohexadecanoyllipoteichoic acid (n=24), linked, unsubstituted ⇌ 24 UDP + Isohexadecanoyllipoteichoic acid (n=24), linked, glucose substituted  (cytosol)
   Genes: peg.4653

595. ITP:cytidine 5'-phosphotransferase (rxn00707), EC 2.7.1.48
   ITP + Cytidine ⇌ CMP + IDP  (cytosol)
   Genes: (peg.2510) or (peg.2725) or (peg.3986)

596. acyl-CoA dehydrogenase (hexanoyl-CoA) (rxn10010), EC 1.3.99.3
   NADH + H+ + (2E)-Hexenoyl-CoA → NAD + Hexanoyl-CoA  (cytosol)
   Genes: peg.4972

597. Nicotinate D-ribonucleotide phosphohydrolase (rxn02400), EC 3.1.3.5
   H2O + Nicotinate ribonucleotide → Phosphate + H+ + Nicotinate D-ribonucleoside  (cytosol)
   Genes: peg.632

598. Nicotinate D-ribonucleoside:orthophosphate ribosyltransferase (rxn01647), EC 2.4.2.1
   Phosphate + Nicotinate D-ribonucleoside ⇌ Niacin + Ribose 1-phosphate  (cytosol)
   Genes: (peg.3071) or (peg.4062)

599. N-Ribosylnicotinamide:orthophosphate ribosyltransferase (rxn01646), EC 2.4.2.1
   Phosphate + N-Ribosylnicotinamide ⇌ Nicotinamide + Ribose 1-phosphate  (cytosol)
   Genes: (peg.3071) or (peg.4062)

600. Nicotinamide ribonucleotide phosphohydrolase (rxn01670), EC 3.1.3.5
   H2O + Nicotinamide ribonucleotide → Phosphate + H+ + N-Ribosylnicotinamide  (cytosol)
   Genes: peg.632

601. Pyrophosphate phosphohydrolase (rxn00001), EC 3.6.1.1
   H2O + PPi → 2 Phosphate + 2 H+  (cytosol)
   Genes: peg.4165

602. isopentadecanoyl-lipoteichoic acid synthesis (n=24), linked, N-acetylglucosamine substituted (rxn10313), EC 2.7.8.-
   24 UDP-N-acetylglucosamine + Isopentadecanoyllipoteichoic acid (n=24), linked, unsubstituted ⇌ 24 UDP + Isopentadecanoyllipoteichoic acid (n=24), linked, N-acetyl-D-glucosamine  (cytosol)
   Genes: peg.1388

603. Maltodextrin glucosidase (dextrin) (rxn09989)
   5 H2O + Dextrin → 6 D-Glucose  (cytosol)
   Genes: peg.729

604. PIt6 (rxn05312), EC 2.A.20.-.-
   Phosphate [cytosol] + H+ [cytosol] → Phosphate [extracellular] + H+ [extracellular]
   Genes: peg.1757

605. Taurine-ABC transport (rxn05172), EC 3.6.3.36, 3.A.1.17.-
   H2O [cytosol] + ATP [cytosol] + Taurine [extracellular] → ADP [cytosol] + Phosphate [cytosol] + H+ [cytosol] + Taurine [cytosol]
   Genes: (peg.1032 and peg.1034) or (peg.1032 and peg.1034 and peg.607 and peg.608) or (peg.1032 and peg.1034 and peg.613) or (peg.3269 and peg.3270) or (peg.601 and peg.602 and peg.603) or (peg.607 and peg.608)

606. isotetradecanoyl-lipoteichoic acid synthesis (n=24), linked, glucose substituted (rxn10303), EC 2.4.1.52
   24 UDP-glucose + Isotetradecanoyllipoteichoic acid (n=24), linked, unsubstituted ⇌ 24 UDP + Isotetradecanoyllipoteichoic acid (n=24), linked, glucose substituted  (cytosol)
   Genes: peg.4653

607. (R,R)-Tartrate hydro-lyase (rxn00245), EC 4.2.1.81
   Tartrate → H2O + Oxaloacetate  (cytosol)
   Genes: peg.189 and peg.190

608. Dipeptide transport via ABC system (ala-gln) (rxn05540), EC 3.6.3.23, 3.A.1.5.-
   H2O [cytosol] + ATP [cytosol] + Ala-Gln [extracellular] → ADP [cytosol] + Phosphate [cytosol] + H+ [cytosol] + Ala-Gln [cytosol]
   Genes: (peg.351) or (peg.3897 and peg.3898 and peg.3899 and peg.3900 and peg.3901) or (peg.4844 and peg.4845 and peg.4846 and peg.4847 and peg.4848)

609. riboflavin transport in/out via proton symport (rxn05645)
   H+ [extracellular] + Riboflavin [extracellular] ⇌ H+ [cytosol] + Riboflavin [cytosol]
   Genes: peg.462

610. L-Isoleucine-ABC transport (rxn05179), EC 3.6.3.22
   H2O [cytosol] + ATP [cytosol] + L-Isoleucine [extracellular] → ADP [cytosol] + Phosphate [cytosol] + H+ [cytosol] + L-Isoleucine [cytosol]
   Genes: (peg.1744 and peg.1745 and peg.1746 and peg.1747 and peg.1748 and peg.1749) or (peg.2726 and peg.2727 and peg.2728 and peg.2729 and peg.2730) or (peg.4958 and peg.4959 and peg.4960 and peg.4961 and peg.4962)

611. reduced ferredoxin:dinitrogen oxidoreductase (ATP-hydrolysing) (rxn06874), EC 1.18.6.1
   16 H2O + 16 ATP + N2 + 8 Reducedferredoxin ⇌ 16 ADP + 16 Phosphate + 2 NH3 + 6 H+ + 8 Oxidizedferredoxin + H2  (cytosol)
   Genes: (peg.1979) or (peg.1982 and peg.1983) or (peg.609) or (peg.620) or (peg.628)

612. ATP phosphohydrolase (protein-secreting) (rxn00062), EC 3.6.1.3
   H2O + ATP → ADP + Phosphate + H+  (cytosol)
   Genes: none (spontaneous)

613. 2-Oxo-4-methyl-3-carboxypentanoate decarboxylation (rxn01208)
   H+ + 2-isopropyl-3-oxosuccinate → CO2 + 4MOP  (cytosol)
   Genes: none (spontaneous)

614. 4-Methyl-2-oxopentanoate:NAD+ oxidoreductase (rxn01207), EC 1.2.1.25
   NAD + CoA + 4MOP ⇌ NADH + CO2 + Isovaleryl-CoA  (cytosol)
   Genes: GAPFILLING

615. rxn04132
   H2O + 5-Hydroxyisourate → CO2 + (R)-Allantoin  (cytosol)
   Genes: none (spontaneous)

616. rxn04133
   H2O + 5-Hydroxyisourate → CO2 + Allantoin  (cytosol)
   Genes: none (spontaneous)

617. Allantoin amidohydrolase (rxn01748), EC 3.5.2.5
   H2O + Allantoin ⇌ H+ + Allantoate  (cytosol)
   Genes: peg.1950

618. H2Ot5 (rxn05319)
   H2O [cytosol] → H2O [extracellular]
   Genes: none (spontaneous)

619. CO2 transport via diffusion (rxn05467)
   CO2 [extracellular] ⇌ CO2 [cytosol]
   Genes: none (spontaneous)

620. O2 transport via diffusion (rxn05468)
   O2 [extracellular] ⇌ O2 [cytosol]
   Genes: none (spontaneous)

621. L-glutamate 5-semialdehyde dehydratase (spontaneous) (rxn02374)
   L-Glutamate5-semialdehyde → H2O + H+ + 1-Pyrroline-5-carboxylate  (cytosol)
   Genes: none (spontaneous)

622. rxn05116
   H+ + 2-Amino-3-oxo-4-phosphonooxybutyrate → CO2 + 3-Amino-2-oxopropyl phosphate  (cytosol)
   Genes: none (spontaneous)

623. rxn03012, EC 3.5.99.-
   L-2-Amino-6-oxopimelate → H2O + H+ + tetrahydrodipicolinate  (cytosol)
   Genes: none (spontaneous)

624. carbamate hydro-lyase (rxn05064), EC 4.2.1.104
   2 H+ + Carbamate ⇌ CO2 + NH3  (cytosol)
   Genes: none (spontaneous)

625. L-2-amino-3-oxobutanoate decarboxylation (spontaneous) (rxn02666)
   H+ + L-2-Amino-acetoacetate → CO2 + Aminoacetone  (cytosol)
   Genes: none (spontaneous)

626. rxn04457
   H+ + 5-Hydroxy-2-oxo-4-ureido-2,5-dihydro-1H-imidazole-5-carboxylate → CO2 + (R)-Allantoin  (cytosol)
   Genes: none (spontaneous)

627. rxn04456, EC 4.1.1.-
   H+ + 5-Hydroxy-2-oxo-4-ureido-2,5-dihydro-1H-imidazole-5-carboxylate → CO2 + Allantoin  (cytosol)
   Genes: none (spontaneous)

628. 2-Aminoadipate 6-semialdehyde (rxn01664), EC 1.4.1.18
   2-Aminoadipate 6-semialdehyde → H2O + H+ + delta1-Piperideine-6-L-carboxylate  (cytosol)
   Genes: none (spontaneous)

629. 6-Amino-2-oxohexanoate cyclation (rxn02916)
   2-Oxo-6-aminocaproate → H2O + H+ + delta1-Piperideine-2-carboxylate  (cytosol)
   Genes: none (spontaneous)

630. Urea transport via facilitate diffusion (rxn05667)
   Urea [extracellular] ⇌ Urea [cytosol]
   Genes: none (spontaneous)

631. magnesium transport via ABC system (rxn10571), EC 3.6.3.2, 7.2.2.m
   H2O [cytosol] + ATP [cytosol] + Mg_Mg [extracellular] → ADP [cytosol] + Phosphate [cytosol] + H+ [cytosol] + Mg_Mg [cytosol]
   Genes: UNIVERSAL

632. Fe3+-ABC transport (rxn05195), EC 3.6.3.30, 7.2.2.e
   H2O [cytosol] + ATP [cytosol] + fe3 [extracellular] → ADP [cytosol] + Phosphate [cytosol] + H+ [cytosol] + fe3 [cytosol]
   Genes: UNIVERSAL

633. stearoyl-UDP-glucosyltransferase (monoglucosyl) (rxn10282)
   UDP-glucose + 1,2-Diacyl-sn-glycerol dioctadecanoyl ⇌ UDP + Monoglucosyl-1,2 distearoylglycerol  (cytosol)
   Genes: INITIALGAPFILLING

634. stearoyl-UDP-glucosyltransferase (diglucosyl) (rxn10273)
   UDP-glucose + Monoglucosyl-1,2 distearoylglycerol ⇌ UDP + Diglucosyl-1,2 distearoylglycerol  (cytosol)
   Genes: INITIALGAPFILLING

635. isoheptadecanoyl-UDP-glucosyltransferase (monoglucosyl) (rxn10283)
   UDP-glucose + 1,2-Diisoheptadecanoyl-sn-glycerol ⇌ UDP + Monoglucosyl-1,2 diisoheptadecanoylglycerol  (cytosol)
   Genes: INITIALGAPFILLING

636. isoheptadecanoyl-UDP-glucosyltransferase (diglucosyl) (rxn10274)
   UDP-glucose + Monoglucosyl-1,2 diisoheptadecanoylglycerol ⇌ UDP + Diglucosyl-1,2 diisoheptadecanoylglycerol  (cytosol)
   Genes: INITIALGAPFILLING

637. anteisoheptadecanoyl-UDP-glucosyltransferase (monoglucosyl) (rxn10284)
   UDP-glucose + 1,2-Dianteisoheptadecanoyl-sn-glycerol ⇌ UDP + Monoglucosyl-1,2 dianteisoheptadecanoylglycerol  (cytosol)
   Genes: INITIALGAPFILLING

638. anteisoheptadecanoyl-UDP-glucosyltransferase (diglucosyl) (rxn10275)
   UDP-glucose + Monoglucosyl-1,2 dianteisoheptadecanoylglycerol ⇌ UDP + Diglucosyl-1,2 dianteisoheptadecanoylglycerol  (cytosol)
   Genes: INITIALGAPFILLING

639. chorismate pyruvate-lyase (4-hydroxybenzoate-forming) (rxn00966), EC 4.1.3.40
   Chorismate → Pyruvate + 4-Hydroxybenzoate  (cytosol)
   Genes: GAPFILLING

640. glycolaldehyde:NAD+ oxidoreductase (rxn00979), EC 1.2.1.21
   H2O + NAD + Glycolaldehyde ⇌ NADH + 2 H+ + Glycolate  (cytosol)
   Genes: GAPFILLING

641. (S)-2-Hydroxy-acid:oxygen 2-oxidoreductase (rxn00333), EC 1.1.3.15
   O2 + Glycolate → H2O2 + Glyoxalate  (cytosol)
   Genes: peg.2840

642. Chorismate hydroxymutase (rxn01258), EC 5.4.4.2
   Chorismate ⇌ Isochorismate  (cytosol)
   Genes: GAPFILLING

643. rxn04454, EC 4.1.99.-
   Isochorismate → Pyruvate + SALC  (cytosol)
   Genes: peg.4281

644. 2-succinyl-5-enolpyruvyl-6-hydroxy-3-cyclohexene-1-carboxylate (rxn11702), EC 2.2.1.9
   2-Oxoglutarate + H+ + Isochorismate → CO2 + 2-Succinyl-5-enolpyruvyl-6-hydroxy-3-cyclohexene-1-carboxylate  (cytosol)
   Genes: GAPFILLING

645. 2-succinyl-6-hydroxy-2,4-cyclohexadiene-1-carboxylate synthase (rxn11703), EC 4.2.99.20
   2-Succinyl-5-enolpyruvyl-6-hydroxy-3-cyclohexene-1-carboxylate → Pyruvate + SHCHC  (cytosol)
   Genes: GAPFILLING

646. O-succinylbenzoate-CoA synthase (rxn02832), EC 4.2.1.-
   SHCHC → H2O + Succinylbenzoate  (cytosol)
   Genes: GAPFILLING

647. O-Succinylbenzoate:CoA ligase (AMP-forming) (rxn02831), EC 6.2.1.26
   ATP + CoA + H+ + Succinylbenzoate → PPi + AMP + Succinylbenzoyl-CoA  (cytosol)
   Genes: GAPFILLING

648. O-Succinylbenzoyl-CoA 1,4-dihydroxy-2-naphthoate-lyase (rxn02898), EC 4.1.3.36
   Succinylbenzoyl-CoA → CoA + 1-4-Dihydroxy-2-naphthoate  (cytosol)
   Genes: GAPFILLING

649. (S)-2-methylbutanoyl-CoA:acceptor 2,3-oxidoreductase (rxn02270), EC 1.3.99.3
   FAD + 2-Methylbutyryl-CoA ⇌ FADH2 + Tiglyl-CoA  (cytosol)
   Genes: GAPFILLING

650. (2S,3S)-3-Hydroxy-2-methylbutanoyl-CoA hydro-liase (rxn02934), EC 4.2.1.17
   2-methyl-3-hydroxy-butyryl-CoA ⇌ H2O + Tiglyl-CoA  (cytosol)
   Genes: GAPFILLING

651. 2-Octaprenyl-3-methyl-6-methoxy-1,4-benzoquinone ,NADPH2:oxygen (rxn04139), EC 1.14.13.-
   NADPH + O2 + 2-Octaprenyl-3-methyl-6-methoxy-1,4-benzoquinone → H2O + NADP + 2-Octaprenyl-3-methyl-5-hydroxy-6-methoxy-1,4-benzoquinone  (cytosol)
   Genes: GAPFILLING

652. Thiamine transport in via proton symport (rxn09657)
   H+ [extracellular] + Thiamin [extracellular] → H+ [cytosol] + Thiamin [cytosol]
   Genes: GAPFILLING

653. Coproporphyrinogen:oxygen oxidoreductase(decarboxylating) (rxn02303), EC 1.3.3.3
   O2 + 2 H+ + CoproporphyrinogenIII ⇌ 2 H2O + 2 CO2 + ProtoporphyrinogenIX  (cytosol)
   Genes: peg.821

654. LYSt3r (rxn05305)
   L-Lysine [cytosol] + H+ [extracellular] ⇌ L-Lysine [extracellular] + H+ [cytosol]
   Genes: (peg.3119) or (peg.3350)

655. L-lysine reversible transport via proton symport (rxn09674)
   L-Lysine [extracellular] + H+ [extracellular] → L-Lysine [cytosol] + H+ [cytosol]
   Genes: peg.782

656. D-ribose transport out via ABC system (rxn05644), EC 3.A.1.2.-
   H2O [cytosol] + ATP [cytosol] + D-Ribose [cytosol] → ADP [cytosol] + Phosphate [cytosol] + H+ [cytosol] + D-Ribose [extracellular]
   Genes: peg.4882 and peg.4883 and peg.4884

657. D-Ribose ABC transport (rxn05160), EC 3.6.3.17
   H2O [cytosol] + ATP [cytosol] + D-Ribose [extracellular] → ADP [cytosol] + Phosphate [cytosol] + H+ [cytosol] + D-Ribose [cytosol]
   Genes: peg.4882 and peg.4883 and peg.4884

658. Copper transport via ABC system (rxn10481)
   H2O [cytosol] + ATP [cytosol] + Cu2+ [extracellular] → ADP [cytosol] + Phosphate [cytosol] + Cu2+ [cytosol] + H+ [cytosol]
   Genes: (peg.4719) or (peg.604)

659. Copper export via ATPase (rxn05528), EC 3.6.3.-, 3.6.3.4, 3.A.3.-.-
   H2O [cytosol] + ATP [cytosol] + Cu2+ [cytosol] → ADP [cytosol] + Phosphate [cytosol] + Cu2+ [extracellular] + H+ [cytosol]
   Genes: (peg.4719) or (peg.604)